Gut microbiome atlas model msp_0331: Glutathione metabolism
Organism: Oscillibacter sp. KLE 1728 & KLE 1745 & sp. PEA192 / Oscillospiraceae VE202-24 (metagenomic species pangenome msp_0331)
3 reactions.
The model file names no subsystems; reactions are grouped by the subsystem or pathway that their identifiers have in BiGG, VMH, KEGG or MetaCyc, so a group may be only a fragment of its pathway.

reaction | equation | compartment | EC | gene rule | PMID
Isocitrate:NADP+ oxidoreductase (decarboxylating) | NADP + Isocitrate -> NADPH + CO2 + 2-Oxoglutarate | cytosol | 1.1.1.42 | - | -
glutathione hydralase (periplasmic) | H2O + GSH <-> L-Glutamate + Cys-Gly | cytosol | 2.3.2.2, 3.4.11.4 | - | -
membrane alanyl aminopeptidase | H2O + Cys-Gly <-> Glycine + L-Cysteine | cytosol | 3.4.11.2, 3.4.11.1, 3.4.11.23, 3.4.13.3 | - | -